A KEGG organism pathway
Organism: Acinetobacter baumannii AbH12O-A2 (Prokaryotes > Bacteria > other Gammaproteobacteria > Acinetobacter)
Derived from the reference map by orthology, which does not show that the pathway is active here.

Reactions:
  Adipyl-CoA => 5-Carboxy-2-pentenoyl-CoA. Adipyl-CoA + FAD <=> 5-Carboxy-2-pentenoyl-CoA + FADH2 (R06943, EC 1.3.99.-). Catalysed by acyl-CoA dehydrogenase: LX00_06895, LX00_06825.
  5-Carboxy-2-pentenoyl-CoA => (3S)-3-Hydroxyadipyl-CoA. 5-Carboxy-2-pentenoyl-CoA + H2O <=> (3S)-3-Hydroxyadipyl-CoA (R06942, EC 4.2.1.17). Catalysed by enoyl-CoA hydratase: LX00_06635, LX00_00700, LX00_06890; 3-hydroxyacyl-CoA dehydrogenase / enoyl-CoA hydratase / 3-hydroxybutyryl-CoA epimerase: LX00_15585; 3-hydroxyacyl-CoA dehydrogenase / enoyl-CoA hydratase / 3-hydroxybutyryl-CoA epimerase / enoyl-CoA isomerase: fadB (LX00_01615).
  (3S)-3-Hydroxyadipyl-CoA => 3-Oxoadipyl-CoA. (3S)-3-Hydroxyadipyl-CoA + NAD+ <=> 3-Oxoadipyl-CoA + NADH + H+ (R06941, EC 1.1.1.35). Catalysed by 3-hydroxyacyl-CoA dehydrogenase / enoyl-CoA hydratase / 3-hydroxybutyryl-CoA epimerase: LX00_15585; 3-hydroxyacyl-CoA dehydrogenase / enoyl-CoA hydratase / 3-hydroxybutyryl-CoA epimerase / enoyl-CoA isomerase: fadB.
  Cyclohexane => Cyclohexanol. Cyclohexane + Oxygen + NADH + H+ <=> Cyclohexanol + NAD+ + H2O (R06945, EC 1.14.15.3). Catalysed by alkane 1-monooxygenase: LX00_08275.

The pathway described above: Caprolactam degradation - Acinetobacter baumannii AbH12O-A2
KEGG pathway abk00930
Class: Metabolism > Xenobiotics biodegradation and metabolism
